Pathway: Nucleotide metabolism - Bombyx mori (domestic silkworm)
KEGG pathway bmor01232
Organism: Bombyx mori (domestic silkworm) (Eukaryotes > Animals > Insects > Lepidoptera)
Projected from a reference pathway through KEGG orthologs, so not all of it need apply to this organism.
Class: Pathway map

## Deoxyribonucleotide biosynthesis, ADP/GDP/CDP/UDP => dATP/dGTP/dCTP/dUTP (module M00053, complete in this genome)
Step 1: ADP => dADP. dADP + Thioredoxin disulfide + H2O <=> Thioredoxin + ADP (R02017, EC 1.17.4.1). Catalysed by ribonucleoside-diphosphate reductase subunit M1: RnrL (101741714); ribonucleoside-diphosphate reductase subunit M2: RnrS (100873153).
Step 2: dADP <=> dATP. ATP + dADP <=> ADP + dATP (R01137, EC 2.7.4.6). Catalysed by nucleoside-diphosphate kinase: awd (100101186), 101736725, nmdyn-D7 (101737075), 101739864.
Step 3: New starting compound: GDP => dGDP. dGDP + Thioredoxin disulfide + H2O <=> GDP + Thioredoxin (R02019, EC 1.17.4.1). Catalysed by ribonucleoside-diphosphate reductase subunit M1: RnrL; ribonucleoside-diphosphate reductase subunit M2: RnrS.
Step 4: dGDP <=> dGTP. ATP + dGDP <=> ADP + dGTP (R01857, EC 2.7.4.6). Catalysed by nucleoside-diphosphate kinase: awd, 101736725, nmdyn-D7, 101739864.
Step 5: New starting compound: CDP => dCDP. dCDP + Thioredoxin disulfide + H2O <=> Thioredoxin + CDP (R02024, EC 1.17.4.1). Catalysed by ribonucleoside-diphosphate reductase subunit M1: RnrL; ribonucleoside-diphosphate reductase subunit M2: RnrS.
Step 6: dCDP <=> dCTP. ATP + dCDP <=> ADP + dCTP (R02326, EC 2.7.4.6). Catalysed by nucleoside-diphosphate kinase: awd, 101736725, nmdyn-D7, 101739864.
Step 7: New starting compound: UDP <=> dUDP. dUDP + Thioredoxin disulfide + H2O <=> Thioredoxin + UDP (R02018, EC 1.17.4.1). Catalysed by ribonucleoside-diphosphate reductase subunit M1: RnrL; ribonucleoside-diphosphate reductase subunit M2: RnrS.
Step 8: dUDP <=> dUTP. ATP + dUDP <=> ADP + dUTP (R02331, EC 2.7.4.6). Catalysed by nucleoside-diphosphate kinase: awd, 101736725, nmdyn-D7, 101739864.

## Adenine ribonucleotide degradation, AMP => Urate (module M00958, complete in this genome)
Step 1: AMP => IMP. AMP + H2O <=> IMP + Ammonia (R00181, EC 3.5.4.6). Catalysed by AMP deaminase: 101746046, 101746189.
Step 2: IMP => Inosine. IMP + H2O <=> Inosine + Orthophosphate (R01126, EC 3.1.3.5). Catalysed by 5'-nucleotidase: 101741806, Nt5b (101744387).
Step 3: From the substrate of step 1: AMP => Adenosine. AMP + H2O <=> Adenosine + Orthophosphate (R00183, EC 3.1.3.5). Catalysed by 5'-nucleotidase: 101741806, Nt5b.
Step 4: Adenosine => Inosine. Adenosine + H2O <=> Inosine + Ammonia (R01560, EC 3.5.4.4). Catalysed by adenosine deaminase CECR1: Adgf (100125606), 101735656, 101742842, 101742985.
Step 5: Inosine <=> Hypoxanthine. Inosine + Orthophosphate <=> Hypoxanthine + alpha-D-Ribose 1-phosphate (R01863, EC 2.4.2.1). Catalysed by purine-nucleoside phosphorylase: 101736818.
Step 6: Hypoxanthine => Xanthine. Hypoxanthine + NAD+ + H2O <=> Xanthine + NADH + H+ (R01768, EC 1.17.1.4). Catalysed by xanthine dehydrogenase/oxidase: Aox2 (100126537), Aox1 (100126538), 101736569, 101738209, 101738479, 101738607, 101738746, 101739179, 101741112, ry (692751), Xdh2 (692757). Alternatively: Hypoxanthine + Oxygen + H2O <=> Xanthine + Hydrogen peroxide (R01769, EC 1.17.3.2). Catalysed by xanthine dehydrogenase/oxidase: Aox2, Aox1, 101736569, 101738209, 101738479, 101738607, 101738746, 101739179, 101741112, ry, Xdh2.
Step 7: Xanthine => Urate. Xanthine + NAD+ + H2O <=> Urate + NADH + H+ (R02103, EC 1.17.1.4). Catalysed by xanthine dehydrogenase/oxidase: Aox2, Aox1, 101736569, 101738209, 101738479, 101738607, 101738746, 101739179, 101741112, ry, Xdh2. Alternatively: Xanthine + H2O + Oxygen <=> Urate + Hydrogen peroxide (R02107, EC 1.17.3.2). Catalysed by xanthine dehydrogenase/oxidase: Aox2, Aox1, 101736569, 101738209, 101738479, 101738607, 101738746, 101739179, 101741112, ry, Xdh2.

## Pyrimidine deoxyribonucleotide biosynthesis, UDP => dTTP (module M00938, complete in this genome)
Step 1: UDP <=> dUDP. Reaction R02018 (RnrL, RnrS), as in step 7 of module M00053.
Step 2: dUDP <=> dUTP. Reaction R02331 (awd, 101736725, nmdyn-D7, 101739864), as in step 8 of module M00053.
Step 3: dUTP => dUMP. dUTP + H2O <=> dUMP + Diphosphate (R02100, EC 3.6.1.23). Catalysed by dUTP diphosphatase: dUTPase (101741979).
Step 4: dUMP => dTMP. dUMP + 5,10-Methylenetetrahydrofolate <=> Dihydrofolate + dTMP (R02101, EC 2.1.1.45). Catalysed by thymidylate synthase: Tyms (692978).
Step 5: dTMP => dTDP. ATP + dTMP <=> ADP + dTDP (R02094, EC 2.7.4.9). Catalysed by dTMP kinase: 101743578.
Step 6: dTDP <=> dTTP. ATP + dTDP <=> ADP + dTTP (R02093, EC 2.7.4.6). Catalysed by nucleoside-diphosphate kinase: awd, 101736725, nmdyn-D7, 101739864.

## Adenine ribonucleotide biosynthesis, IMP => ADP,ATP (module M00049, complete in this genome)
Step 1: IMP => N6-(1,2-Dicarboxyethyl)-AMP. GTP + IMP + L-Aspartate <=> GDP + Orthophosphate + N6-(1,2-Dicarboxyethyl)-AMP (R01135, EC 6.3.4.4). Catalysed by adenylosuccinate synthase: Adss (101740215).
Step 2: N6-(1,2-Dicarboxyethyl)-AMP => AMP. N6-(1,2-Dicarboxyethyl)-AMP <=> Fumarate + AMP (R01083, EC 4.3.2.2). Catalysed by adenylosuccinate lyase: Adsl (101737927).
Step 3: AMP <=> ADP. ATP + AMP <=> 2 ADP (R00127, EC 2.7.4.3). Catalysed by adenylate kinase: Ak2 (100329147), 101735797, Ak1 (101736367), 101738098; adenylate kinase: Ak6 (101735934). Alternatively: Nucleoside triphosphate + AMP <=> NDP + ADP (R00333, EC 2.7.4.10). Catalysed by nucleoside-triphosphate--adenylate kinase: 101742093.
Step 4: ADP <=> ATP. ATP + NDP <=> ADP + Nucleoside triphosphate (R00331, EC 2.7.4.6). Catalysed by nucleoside-diphosphate kinase: awd, 101736725, nmdyn-D7, 101739864.

## Guanine ribonucleotide biosynthesis, IMP => GDP,GTP (module M00050, complete in this genome)
Step 1: IMP => Xanthosine 5'-phosphate. IMP + NAD+ + H2O <=> Xanthosine 5'-phosphate + NADH + H+ (R01130, EC 1.1.1.205). Catalysed by IMP dehydrogenase: ras (101740233).
Step 2: Xanthosine 5'-phosphate => GMP. ATP + Xanthosine 5'-phosphate + Ammonia <=> AMP + Diphosphate + GMP (R01230, EC 6.3.5.2). Catalysed by GMP synthase (glutamine-hydrolysing): bur (101744452). Alternatively: ATP + Xanthosine 5'-phosphate + L-Glutamine + H2O <=> AMP + Diphosphate + GMP + L-Glutamate (R01231, EC 6.3.5.2). Catalysed by GMP synthase (glutamine-hydrolysing): bur.
Step 3: GMP <=> GDP. ATP + GMP <=> ADP + GDP (R00332, EC 2.7.4.8). Catalysed by guanylate kinase: 693084.
Step 4: GDP <=> GTP. ATP + GDP <=> ADP + GTP (R00330, EC 2.7.4.6). Catalysed by nucleoside-diphosphate kinase: awd, 101736725, nmdyn-D7, 101739864.

## Pyrimidine ribonucleotide biosynthesis, UMP => UDP/UTP,CDP/CTP (module M00052, complete in this genome)
Step 1: UMP <=> UDP. ATP + UMP <=> ADP + UDP (R00158, EC 2.7.4.14). Catalysed by UMP-CMP kinase: Dak1 (732890).
Step 2: UDP <=> UTP. ATP + UDP <=> ADP + UTP (R00156, EC 2.7.4.6). Catalysed by nucleoside-diphosphate kinase: awd, 101736725, nmdyn-D7, 101739864.
Step 3: UTP => CTP. ATP + UTP + Ammonia <=> ADP + Orthophosphate + CTP (R00571, EC 6.3.4.2). Catalysed by CTP synthase: Ctps (101736884). Alternatively: ATP + UTP + L-Glutamine + H2O <=> ADP + Orthophosphate + CTP + L-Glutamate (R00573, EC 6.3.4.2). Catalysed by CTP synthase: Ctps.
Step 4: CTP <=> CDP. ATP + CDP <=> ADP + CTP (R00570, EC 2.7.4.6). Catalysed by nucleoside-diphosphate kinase: awd, 101736725, nmdyn-D7, 101739864.

## Guanine ribonucleotide degradation, GMP => Urate (module M00959, complete in this genome)
Step 1: GMP => Guanosine. GMP + H2O <=> Guanosine + Orthophosphate (R01227, EC 3.1.3.5). Catalysed by 5'-nucleotidase: 101741806, Nt5b.
Step 2: Guanosine <=> Guanine. Guanosine + Orthophosphate <=> Guanine + alpha-D-Ribose 1-phosphate (R02147, EC 2.4.2.1). Catalysed by purine-nucleoside phosphorylase: 101736818.
Step 3: Guanine => Xanthine. Guanine + H2O <=> Xanthine + Ammonia (R01676, EC 3.5.4.3). Catalysed by guanine deaminase: DhpD (101735528).
Step 4: Xanthine => Urate. Reaction R02103 (Aox2, Aox1, 101736569, 101738209, 101738479, 101738607, 101738746, 101739179, 101741112, ry, Xdh2), as in step 7 of module M00958. Alternatively: Reaction R02107 (Aox2, Aox1, 101736569, 101738209, 101738479, 101738607, 101738746, 101739179, 101741112, ry, Xdh2), as in step 7 of module M00958.

## Further reactions
- Adenine <=> AMP. AMP + Diphosphate <=> Adenine + 5-Phospho-alpha-D-ribose 1-diphosphate (R00190, EC 2.4.2.7). Catalysed by adenine phosphoribosyltransferase: Aprt (101736026).
- GDP => GMP. GDP + H2O <=> GMP + Orthophosphate (R00328, EC 3.6.1.6). Catalysed by ectonucleoside triphosphate diphosphohydrolase 5/6: NTPase (101739670); soluble calcium-activated nucleotidase 1: 101746124.
- GMP => IMP. IMP + Ammonia + NADP+ <=> GMP + NADPH + H+ (R01134, EC 1.7.1.7). Catalysed by GMP reductase: 101741248.
- Deoxyguanosine => dGMP. ATP + Deoxyguanosine <=> ADP + dGMP (R01967, EC 2.7.1.145). Catalysed by deoxynucleoside kinase: 101741300, 692569.
- dGMP => Deoxyguanosine. dGMP + H2O <=> Deoxyguanosine + Orthophosphate (R01968, EC 3.1.3.5, 3.1.3.89). Catalysed by 5'-nucleotidase: 101741806, Nt5b; 5'-deoxynucleotidase: 101746398.
- Deoxyguanosine <=> Guanine. Deoxyguanosine + Orthophosphate <=> Guanine + 2-Deoxy-D-ribose 1-phosphate (R01969, EC 2.4.2.1). Catalysed by purine-nucleoside phosphorylase: 101736818.
- dGMP <=> dGDP. ATP + dGMP <=> ADP + dGDP (R02090, EC 2.7.4.8). Catalysed by guanylate kinase: 693084.
- UMP => Uridine. UMP + H2O <=> Uridine + Orthophosphate (R00963, EC 3.1.3.5). Catalysed by 5'-nucleotidase: 101741806, Nt5b.
- Uridine => UMP. ATP + Uridine <=> ADP + UMP (R00964, EC 2.7.1.48). Catalysed by uridine kinase: l(2)k01209 (101744022), Uck (692983).
- Uridine => UMP. GTP + Uridine <=> GDP + UMP (R00968, EC 2.7.1.48). Catalysed by uridine kinase: l(2)k01209, Uck.
- Uridine <=> Uracil. Uridine + Orthophosphate <=> Uracil + alpha-D-Ribose 1-phosphate (R01876, EC 2.4.2.3). Catalysed by uridine phosphorylase: 101736970, 101744496.
- CMP => Cytidine. CMP + H2O <=> Cytidine + Orthophosphate (R00511, EC 3.1.3.5, 3.1.3.91). Catalysed by 5'-nucleotidase: 101741806, Nt5b; 7-methylguanosine nucleotidase: cN-IIIB (101738667).
- Cytidine => CMP. ATP + Cytidine <=> ADP + CMP (R00513, EC 2.7.1.48). Catalysed by uridine kinase: l(2)k01209, Uck.
- CMP <=> CDP. ATP + CMP <=> ADP + CDP (R00512, EC 2.7.4.14). Catalysed by UMP-CMP kinase: Dak1.
- Cytidine => CMP. GTP + Cytidine <=> GDP + CMP (R00517, EC 2.7.1.48). Catalysed by uridine kinase: l(2)k01209, Uck.
- Cytidine => Uridine. Cytidine + H2O <=> Uridine + Ammonia (R01878, EC 3.5.4.5). Catalysed by cytidine deaminase: 692798.
- dCMP => dUMP. dCMP + H2O <=> dUMP + Ammonia (R01663, EC 3.5.4.12). Catalysed by dCMP deaminase: 733096.
- dUMP => dUDP. ATP + dUMP <=> ADP + dUDP (R02098, EC 2.7.4.9). Catalysed by dTMP kinase: 101743578.
- dUMP => Deoxyuridine. dUMP + H2O <=> Deoxyuridine + Orthophosphate (R02102, EC 3.1.3.5, 3.1.3.89). Catalysed by 5'-nucleotidase: 101741806, Nt5b; 5'-deoxynucleotidase: 101746398.
- Deoxyuridine => dUMP. ATP + Deoxyuridine <=> ADP + dUMP (R02099, EC 2.7.1.145). Catalysed by deoxynucleoside kinase: 101741300, 692569.
- dCMP => Deoxycytidine. dCMP + H2O <=> Deoxycytidine + Orthophosphate (R01664, EC 3.1.3.5, 3.1.3.89). Catalysed by 5'-nucleotidase: 101741806, Nt5b; 5'-deoxynucleotidase: 101746398.
- Deoxycytidine => dCMP. ATP + Deoxycytidine <=> ADP + dCMP (R01666, EC 2.7.1.145). Catalysed by deoxynucleoside kinase: 101741300, 692569.
- dCMP <=> dCDP. ATP + dCMP <=> ADP + dCDP (R01665, EC 2.7.4.14). Catalysed by UMP-CMP kinase: Dak1.
- Deoxycytidine => Deoxyuridine. Deoxycytidine + H2O <=> Deoxyuridine + Ammonia (R02485, EC 3.5.4.5). Catalysed by cytidine deaminase: 692798.
- dTMP => Thymidine. dTMP + H2O <=> Thymidine + Orthophosphate (R01569, EC 3.1.3.5, 3.1.3.89). Catalysed by 5'-nucleotidase: 101741806, Nt5b; 5'-deoxynucleotidase: 101746398.
- Thymidine => dTMP. ATP + Thymidine <=> ADP + dTMP (R01567, EC 2.7.1.145). Catalysed by deoxynucleoside kinase: 101741300, 692569.
- Adenosine <=> AMP. ATP + Adenosine <=> ADP + AMP (R00185, EC 2.7.1.20). Catalysed by adenosine kinase: Adk2 (692855).
- Adenosine <=> Adenine. Adenosine + Orthophosphate <=> Adenine + alpha-D-Ribose 1-phosphate (R01561, EC 2.4.2.1). Catalysed by purine-nucleoside phosphorylase: 101736818.
- Xanthosine 5'-phosphate => Xanthosine. Xanthosine 5'-phosphate + H2O <=> Xanthosine + Orthophosphate (R02719, EC 3.1.3.5). Catalysed by 5'-nucleotidase: 101741806, Nt5b.
- Xanthosine <=> Xanthine. Xanthosine + Orthophosphate <=> Xanthine + alpha-D-Ribose 1-phosphate (R02297, EC 2.4.2.1). Catalysed by purine-nucleoside phosphorylase: 101736818.
- ATP => ADP. ATP + H2O <=> ADP + Orthophosphate (R00086, EC 3.6.1.15). Catalysed by nucleoside-triphosphatase: 693091.
- XTP => Xanthosine 5'-phosphate. XTP + H2O <=> Xanthosine 5'-phosphate + Diphosphate (R02720, EC 3.6.1.66). Catalysed by XTP/dITP diphosphohydrolase: 733043.
- dIDP <=> dITP. ATP + dIDP <=> ADP + dITP (R03530, EC 2.7.4.6). Catalysed by nucleoside-diphosphate kinase: awd, 101736725, nmdyn-D7, 101739864.
- dITP => 2'-Deoxyinosine 5'-phosphate. dITP + H2O <=> 2'-Deoxyinosine 5'-phosphate + Diphosphate (R03531, EC 3.6.1.66). Catalysed by XTP/dITP diphosphohydrolase: 733043.
- 2'-Deoxyinosine 5'-phosphate => Deoxyinosine. 2'-Deoxyinosine 5'-phosphate + H2O <=> Deoxyinosine + Orthophosphate (R12958, EC 3.1.3.5, 3.1.3.89). Catalysed by 5'-nucleotidase: 101741806, Nt5b; 5'-deoxynucleotidase: 101746398.
- Deoxyinosine <=> Hypoxanthine. Deoxyinosine + Orthophosphate <=> Hypoxanthine + 2-Deoxy-D-ribose 1-phosphate (R02748, EC 2.4.2.1). Catalysed by purine-nucleoside phosphorylase: 101736818.
- IDP <=> ITP. ATP + IDP <=> ADP + ITP (R00722, EC 2.7.4.6). Catalysed by nucleoside-diphosphate kinase: awd, 101736725, nmdyn-D7, 101739864.
- IDP => IMP. IDP + H2O <=> IMP + Orthophosphate (R00961, EC 3.6.1.6). Catalysed by ectonucleoside triphosphate diphosphohydrolase 5/6: NTPase; soluble calcium-activated nucleotidase 1: 101746124.
- dAMP <=> dADP. ATP + dAMP <=> ADP + dADP (R01547, EC 2.7.4.3). Catalysed by adenylate kinase: Ak2, 101735797, Ak1, 101738098; adenylate kinase: Ak6.
- dAMP => Deoxyadenosine. dAMP + H2O <=> Deoxyadenosine + Orthophosphate (R02088, EC 3.1.3.5, 3.1.3.89). Catalysed by 5'-nucleotidase: 101741806, Nt5b; 5'-deoxynucleotidase: 101746398.
- Deoxyadenosine => dAMP. ATP + Deoxyadenosine <=> ADP + dAMP (R02089, EC 2.7.1.145). Catalysed by deoxynucleoside kinase: 101741300, 692569.
- Deoxyadenosine => Deoxyinosine. Deoxyadenosine + H2O <=> Deoxyinosine + Ammonia (R02556, EC 3.5.4.4). Catalysed by adenosine deaminase CECR1: Adgf, 101735656, 101742842, 101742985.
- Deoxyadenosine <=> Adenine. Deoxyadenosine + Orthophosphate <=> Adenine + 2-Deoxy-D-ribose 1-phosphate (R02557, EC 2.4.2.1). Catalysed by purine-nucleoside phosphorylase: 101736818.

## Modules complete in this genome
- Adenine ribonucleotide biosynthesis, IMP => ADP,ATP (M00049)
- Guanine ribonucleotide biosynthesis, IMP => GDP,GTP (M00050)
- Pyrimidine ribonucleotide biosynthesis, UMP => UDP/UTP,CDP/CTP (M00052)
- Deoxyribonucleotide biosynthesis, ADP/GDP/CDP/UDP => dATP/dGTP/dCTP/dUTP (M00053)
- Pyrimidine deoxyribonucleotide biosynthesis, UDP => dTTP (M00938)
- Guanine ribonucleotide degradation, GMP => Urate (M00959)
- Adenine ribonucleotide degradation, AMP => Urate (M00958)
